Tryptophan metabolism in [Eubacterium] ramulus (metagenomic species pangenome msp_0299)
Subsystem of Gut microbiome atlas model msp_0299, a genome-scale metabolic model of [Eubacterium] ramulus (metagenomic species pangenome msp_0299). It holds 5 reactions.
The model file names no subsystems; reactions are grouped by the subsystem or pathway that their identifiers have in BiGG, VMH, KEGG or MetaCyc, so a group may be only a fragment of its pathway.

1. N-Formylanthranilate amidohydrolase (rxn00729), EC 3.5.1.9
   H2O + Formylanthranilate <-> Formate + H+ + Anthranilate  (cytosol)

2. N-Formyl-L-kynurenine amidohydrolase (rxn01437), EC 3.5.1.9
   H2O + N-Formylkynurenine <-> Formate + H+ + L-Kynurenine  (cytosol)

3. Aryl-formylamine amidohydrolase (rxn03362), EC 3.5.1.9
   H2O + 5-Hydroxy-N-formylkynurenine <-> Formate + H+ + 5-Hydroxykynurenine  (cytosol)

4. Indole-3-acetamide amidohydrolase (rxn02222), EC 3.5.1.4
   H2O + Indole-3-acetamide -> NH3 + Indoleacetate  (cytosol)

5. 2-Amino-3-carboxymuconate semialdehyde carboxy-lyase (rxn03003), EC 4.1.1.45
   2 H+ + 2-Amino-3-carboxymuconate semialdehyde <-> CO2 + 2-Aminomuconate semialdehyde  (cytosol)